F3R11 (sirno/niche_expansion_data): TCA cycle
Organism: an organism or community that the file does not name
3 reactions and 5 genes.
The model file names no subsystems; reactions are grouped by the subsystem or pathway that their identifiers have in BiGG, VMH, KEGG or MetaCyc, so a group may be only a fragment of its pathway.

reaction | equation | compartment | EC | gene rule | PMID
FRD5 | Fumarate + Menaquinol 6 → Succinate + Menaquinone 6 | cytosol | 1.3.99.1 | SEED_fig_6666666_289137_peg_1403 | -
Pyruvate carboxylase | ATP + Bicarbonate + Pyruvate → ADP + H+ + Oxaloacetate + Phosphate | cytosol | 6.4.1.1 | SEED_fig_6666666_289137_peg_1638 or SEED_fig_6666666_289137_peg_1640 or SEED_fig_6666666_289137_peg_976 | -
Pyruvate dehydrogenase (dihydrolipoamide dehydrogenase) reversible | Nicotinamide adenine dinucleotide + Dihydrolipoamide → H+ + Nicotinamide adenine dinucleotide - reduced + Lipoamide | cytosol | 1.8.1.4 | SEED_fig_6666666_289137_peg_2657 | -

Genes: SEED_fig_6666666_289137_peg_1403, SEED_fig_6666666_289137_peg_1638, SEED_fig_6666666_289137_peg_1640, SEED_fig_6666666_289137_peg_976, SEED_fig_6666666_289137_peg_2657